One subsystem of AGORA2 Bacillus thuringiensis Bt407, a genome-scale metabolic model of Bacillus thuringiensis Bt407, version 2.01: 4 reactions and 4 genes.

reaction | equation | compartment | EC | gene rule | PMID
GTP Cyclohydrolase I | GTP + H2O => 7,8-dihydroneopterin 3-triphosphate(4-) + Formate + H+ | cytosol | 3.5.4.16 | BTB_RS07660 | -
Tetrahydrobiopterin-4A-Carbinolamine Dehydratase | 4a-hydroxytetrahydrobiopterin => 6,7-dihydrobiopterin + H2O | cytosol | - | BTB_RS22125 | -
6, 7-Dihydropteridine Reductase | 6,7-dihydrobiopterin + H+ + NADH => NAD+ + 5,6,7,8-tetrahydrobiopterin | cytosol | 1.5.1.34 | BTB_RS16580 or BTB_RS15400 | -
NADPH:6, 7-Dihydropteridine Oxidoreductase Ec:1.5.1.34 | 6,7-dihydrobiopterin + H+ + NADPH => NADP+ + 5,6,7,8-tetrahydrobiopterin | cytosol | - | BTB_RS15400 or BTB_RS16580 | -

Subsystem: Tetrahydrobiopterin metabolism